AGORA 1.03 Streptococcus dysgalactiae subsp. dysgalactiae ATCC 27957: Cholesterol metabolism
Organism: Streptococcus dysgalactiae subsp. dysgalactiae ATCC 27957
4 reactions and 5 genes.

1. Dimethylallyltranstransferase (DMATT), EC 2.5.1.1
   Dimethylallyl diphosphate + Isopentenyl diphosphate → Geranyl diphosphate + Diphosphate  (cytosol)
   Genes: g.2862.peg.882 and g.2862.peg.882 and unknown gene and g.2862.peg.882

2. Geranyltranstransferase (GRTT), EC 2.5.1.10
   Geranyl diphosphate + Isopentenyl diphosphate → Farnesyl diphosphate + Diphosphate  (cytosol)
   Genes: (unknown gene and g.2862.peg.882 and g.2862.peg.882 and g.2862.peg.882) or g.2862.peg.882

3. Farnesyltranstransferase (FRTT), EC 2.5.1.29
   Farnesyl diphosphate + Isopentenyl diphosphate → 2-trans,6-trans,10-trans-geranylgeranyl diphosphate(3-) + Diphosphate  (cytosol)
   Genes: g.2862.peg.882 or (g.2862.peg.2152 or g.2862.peg.2108) or g.2862.peg.2137

4. Farnesyltranstransferase (Trans, Trans, Cis-Geranylgeranyl Diphosphate-Generating) (FT), EC 2.5.1.-
   Farnesyl diphosphate + Isopentenyl diphosphate → Diphosphate + trans,trans,cis-Geranylgeranyl diphosphate  (cytosol)
   Genes: g.2862.peg.1435